# Metabolic pathways - Actinia tenebrosa (Australian red waratah sea anemone) (part 11 of 11)
KEGG pathway aten01100
Organism: Actinia tenebrosa (Australian red waratah sea anemone) (Eukaryotes > Animals > other Eumetazoa > Cnidarians)
Projected from a reference pathway through KEGG orthologs, so not all of it need apply to this organism.

[Other genes on the map]
  116298569: phosphatidylinositol glycan anchor biosynthesis class U protein-like [K05293]
  116303690: cytochrome c [K08738]
  116301396: uncharacterized protein LOC116301396 [K09656; EC 2.4.1.244]
  116301860: N-acetyl-beta-glucosaminyl-glycoprotein 4-beta-N-acetylgalactosaminyltransferase 1-like [K09656; EC 2.4.1.244]
  116303567: beta-1,4-N-acetylgalactosaminyltransferase 3-like [K09656; EC 2.4.1.244]
  116305195: beta-1,4-N-acetylgalactosaminyltransferase 3-like [K09656; EC 2.4.1.244]
  116305287: beta-1,4-N-acetylgalactosaminyltransferase 3-like isoform X1 [K09657; EC 2.4.1.244]
  116303763: delta(12)-oleate desaturase-like [K10256; EC 1.14.19.6, 1.14.19.22]
  116294500: NADH dehydrogenase [ubiquinone] 1 alpha subcomplex subunit 12-like [K11352]
  116300563: NADH dehydrogenase [ubiquinone] 1 alpha subcomplex subunit 13-like [K11353]
  116290734: pyruvate dehydrogenase protein X component-like [K13997]
  116295273: 6-phosphofructo-2-kinase/fructose-2, 6-bisphosphatase 1-like [K19028; EC 2.7.1.105, 3.1.3.46]
  116287911: 6-phosphofructo-2-kinase/fructose-2, 6-bisphosphatase 2-like [K19029; EC 2.7.1.105, 3.1.3.46]

[Modules complete in this genome]
  Serine biosynthesis, glycerate-3P => serine (M00020)
  C10-C20 isoprenoid biosynthesis, non-plant eukaryotes (M00367)
  Urea cycle (M00029)
  Methionine degradation (M00035)
  Ubiquinone biosynthesis, eukaryotes, 4-hydroxybenzoate + polyprenyl-PP => ubiquinone (M00128)
  Ascorbate biosynthesis, animals, glucose-1P => ascorbate (M00129)
  Pyrimidine degradation, uracil => beta-alanine, thymine => 3-aminoisobutanoate (M00046)
  De novo purine biosynthesis, PRPP + glutamine => IMP (M00048)
  Adenine ribonucleotide biosynthesis, IMP => ADP,ATP (M00049)
  Pyrimidine ribonucleotide biosynthesis, UMP => UDP/UTP,CDP/CTP (M00052)
  Inositol phosphate metabolism, PI=> PIP2 => Ins(1,4,5)P3 => Ins(1,3,4,5)P4 (M00130)
  Polyamine biosynthesis, arginine => ornithine => putrescine (M00134)
  Deoxyribonucleotide biosynthesis, ADP/GDP/CDP/UDP => dATP/dGTP/dCTP/dUTP (M00053)
  beta-Oxidation, acyl-CoA synthesis (M00086)
  GABA biosynthesis, eukaryotes, putrescine => GABA (M00135)
  C1-unit interconversion, eukaryotes (M00141)
  NADH:ubiquinone oxidoreductase, mitochondria (M00142)
  Glycosaminoglycan biosynthesis, linkage tetrasaccharide (M00057)
  Glycosaminoglycan biosynthesis, chondroitin sulfate backbone (M00058)
  Glycosaminoglycan biosynthesis, heparan sulfate backbone (M00059)
  Cysteine biosynthesis, homocysteine + serine => cysteine (M00338)
  Tryptophan metabolism, tryptophan => kynurenine => 2-aminomuconate (M00038)
  Histidine degradation, histidine => N-formiminoglutamate => glutamate (M00045)
  Creatine pathway (M00047)
  Succinate dehydrogenase (ubiquinone) (M00148)
  Citrate cycle, first carbon oxidation, oxaloacetate => 2-oxoglutarate (M00010)
  Citrate cycle, second carbon oxidation, 2-oxoglutarate => oxaloacetate (M00011)
  Glycolysis, core module involving three-carbon compounds (M00002)
  Gluconeogenesis, oxaloacetate => fructose-6P (M00003)
  Pentose phosphate pathway (Pentose phosphate cycle) (M00004)
  PRPP biosynthesis, ribose-5P => PRPP (M00005)
  Pentose phosphate pathway, oxidative phase, glucose-6P => ribulose-5P (M00006)
  Glycolysis (Embden-Meyerhof pathway), glucose => pyruvate (M00001)
  Glutathione biosynthesis, glutamate => glutathione (M00118)
  Fatty acid elongation in endoplasmic reticulum (M00415)
  Pentose phosphate pathway, non-oxidative phase, fructose-6P => ribose-5P (M00007)
  Citrate cycle (TCA cycle, Krebs cycle) (M00009)
  Glucuronate pathway (uronate pathway) (M00014)
  Proline biosynthesis, glutamate => proline (M00015)
  C5 isoprenoid biosynthesis, mevalonate pathway (M00095)
  Acylglycerol degradation (M00098)
  Sphingosine biosynthesis (M00099)
  Sphingosine degradation (M00100)
  Propanoyl-CoA metabolism, propanoyl-CoA => succinyl-CoA (M00741)
  Cytochrome bc1 complex respiratory unit (M00151)
  UDP-Glc biosynthesis, Glc => UDP-Glc (M00549)
  Betaine biosynthesis, choline => betaine (M00555)
  Glycine cleavage system (M00621)
  Galactose degradation, Leloir pathway, galactose => alpha-D-glucose-1P (M00632)
  UDP-Gal biosynthesis, Gal => UDP-Gal (M00554)
  Sulfoglycolipids biosynthesis, ceramide/1-alkyl-2-acylglycerol => sulfatide/seminolipid (M00067)
  N-glycosylation by oligosaccharyltransferase (M00072)
  N-glycan precursor trimming (M00073)
  Dermatan sulfate degradation (M00076)
  Heparan sulfate degradation (M00078)
  Fatty acid biosynthesis, initiation (M00082)
  Fatty acid biosynthesis, elongation (M00083)
  Pyruvate oxidation, pyruvate => acetyl-CoA (M00307)
  Fatty acid elongation in mitochondria (M00085)
  beta-Oxidation (M00087)
  Triacylglycerol biosynthesis (M00089)
  Phosphatidylcholine (PC) biosynthesis, choline => PC (M00090)
  Ceramide biosynthesis (M00094)
  Fatty acid biosynthesis in mitochondria, animals (M00873)
  Heme biosynthesis, animals and fungi, glycine => heme (M00868)
  Tetrahydrobiopterin biosynthesis, GTP => BH4 (M00842)
  Arginine biosynthesis, ornithine => arginine (M00844)
  Glycogen degradation, glycogen => glucose-6P (M00855)
  Glycogen biosynthesis, glucose-1P => glycogen/starch (M00854)
  Lipoic acid biosynthesis, eukaryotes, octanoyl-ACP => dihydrolipoyl-H (M00882)
  Lipoic acid biosynthesis, animals and bacteria, octanoyl-ACP => dihydrolipoyl-H => dihydrolipoyl-E2 (M00883)
  Molybdenum cofactor biosynthesis, GTP => molybdenum cofactor (M00880)
  UDP-GlcNAc biosynthesis, eukaryotes, Fru-6P => UDP-GlcNAc (M00892)
  O-glycan biosynthesis, mannose type (core M3) (M00872)
  Pyrimidine deoxyribonucleotide biosynthesis, UDP => dTTP (M00938)
  Proline degradation, proline => glutamate (M00970)
  Proline metabolism (M00972)
  Guanine ribonucleotide degradation, GMP => Urate (M00959)
  Betaine metabolism, animals, betaine => glycine (M00974)
  Adenine ribonucleotide degradation, AMP => Urate (M00958)
  NAD biosynthesis, tryptophan => quinolinate => NAD (M00912)
  GDP-L-Fuc biosynthesis, GDP-Man => GDP-L-Fuc (M01016)
  GPI-anchor remodeling (M00983)
  UDP-GlcNAc biosynthesis, GlcNAc => UDP-GlcNAc (M01003)
  GDP-Man biosynthesis, Man => GDP-Man (M01015)
  GDP-L-Fuc biosynthesis, L-Fuc => GDP-L-Fuc (M01001)
  GDP-Man biosynthesis, Fru-6P => GDP-Man (M01000)

[Related pathways]
  Glycolysis / Gluconeogenesis; Citrate cycle (TCA cycle); Pentose phosphate pathway; Pentose and glucuronate interconversions; Fructose and mannose metabolism; Galactose metabolism; Ascorbate and aldarate metabolism; Fatty acid biosynthesis; Fatty acid elongation; Fatty acid degradation; Steroid biosynthesis; Ubiquinone and other terpenoid-quinone biosynthesis; Oxidative phosphorylation; Arginine biosynthesis; Purine metabolism; Caffeine metabolism; Pyrimidine metabolism; Alanine, aspartate and glutamate metabolism; Glycine, serine and threonine metabolism; Cysteine and methionine metabolism; Valine, leucine and isoleucine degradation; Valine, leucine and isoleucine biosynthesis; Lysine biosynthesis; Lysine degradation; Arginine and proline metabolism; Histidine metabolism; Tyrosine metabolism; Phenylalanine metabolism; Tryptophan metabolism; Phenylalanine, tyrosine and tryptophan biosynthesis; beta-Alanine metabolism; Taurine and hypotaurine metabolism; Phosphonate and phosphinate metabolism; Selenocompound metabolism; D-Amino acid metabolism; Glutathione metabolism; Starch and sucrose metabolism; N-Glycan biosynthesis; Other glycan degradation; Mucin type O-glycan biosynthesis; Various types of N-glycan biosynthesis; Other types of O-glycan biosynthesis; Mannose type O-glycan biosynthesis; Amino sugar and nucleotide sugar metabolism; Glycosaminoglycan degradation; Glycosaminoglycan biosynthesis - chondroitin sulfate / dermatan sulfate; Glycosaminoglycan biosynthesis - keratan sulfate; Glycosaminoglycan biosynthesis - heparan sulfate / heparin; Glycerolipid metabolism; Inositol phosphate metabolism; Glycosylphosphatidylinositol (GPI)-anchor biosynthesis; Glycerophospholipid metabolism; Ether lipid metabolism; Arachidonic acid metabolism; Linoleic acid metabolism; alpha-Linolenic acid metabolism; Sphingolipid metabolism; Glycosphingolipid biosynthesis - lacto and neolacto series; Glycosphingolipid biosynthesis - globo and isoglobo series; Glycosphingolipid biosynthesis - ganglio series; Pyruvate metabolism; Glyoxylate and dicarboxylate metabolism; Propanoate metabolism; Butanoate metabolism; One carbon pool by folate; Thiamine metabolism; Riboflavin metabolism; Vitamin B6 metabolism; Nicotinate and nicotinamide metabolism; Pantothenate and CoA biosynthesis; Biotin metabolism; Lipoic acid metabolism; Folate biosynthesis; Retinol metabolism; Porphyrin metabolism; Terpenoid backbone biosynthesis; Nitrogen metabolism; Sulfur metabolism; Metabolism of xenobiotics by cytochrome P450; Drug metabolism - cytochrome P450; Drug metabolism - other enzymes; Biosynthesis of unsaturated fatty acids
